Organism: Dialister succinatiphilus
Category: Metabolite Pathway / Metabolic
Propagated by homology from SMP0653536

## Summary
The metabolism of 1-Acyl-sn-glycero-3-phosphoethanolamine compounds represents a tightly coordinated sequence of biosynthetic and degradative processes that connect lipid metabolism with central carbon pathways such as glycolysis. The pathway typically begins with the formation of glycerol 3-phosphate, generated through the NADPH-dependent reduction of dihydroxyacetone phosphate (DHAP) by glycerol-3-phosphate dehydrogenase, linking the lipid pathway to glycolytic intermediates. This glycerol 3-phosphate then serves as a foundational scaffold for phospholipid biosynthesis. In the first acylation step, glycerol-3-phosphate acyltransferase transfers an acyl group from a corresponding acyl-CoA (such as lauroyl-, myristoyl-, or palmitoyl-CoA) to the sn-1 position, producing a lysophosphatidic acid (LysoPA) species. A second acyl chain, typically unsaturated, is added at the sn-2 position by 1-acylglycerol-3-phosphate O-acyltransferase, forming a fully acylated phosphatidic acid (PA). This PA is then activated by CDP-diglyceride synthetase using cytidine triphosphate (CTP) to yield CDP-diacylglycerol (CDP-DG), a key intermediate in the biosynthesis of phospholipids. Through the action of phosphatidylserine synthase, L-serine is incorporated to form phosphatidylserine (PS), which is subsequently decarboxylated by phosphatidylserine decarboxylase to produce phosphatidylethanolamine (PE). This PE can then undergo N-acylation of its ethanolamine headgroup, catalyzed by phospholipase A1, which transfers an additional acyl group (often saturated) from an acyl-CoA to form 1-Acyl-sn-glycero-3-phosphoethanolamine (N-acyl-PE). At this point, the N-acyl-PE molecule may function as a membrane-associated signaling or structural lipid. However, it can also be routed back into central metabolism. Glycerophosphoryl diester phosphodiesterase hydrolyzes the compound to yield 1-acyl-sn-glycerol 3-phosphate, ethanolamine, and a proton. The liberated ethanolamine is further catabolized by ethanolamine ammonia-lyase, which converts it into acetaldehyde and ammonia. Acetaldehyde is then oxidized by acetaldehyde dehydrogenase in the presence of NAD⁺ and Coenzyme A to form acetyl-CoA, a core metabolic intermediate that feeds directly into the TCA cycle or glycolysis via the acetyl-CoA.

Pathway: 2-Acyl-sn-glycero-3-phosphoglycerol (N-C16:0) metabolism (SMP0701496)